1261059.4 (emmamglass/Gardnerella_Pangenome): Valine, leucine and isoleucine biosynthesis
Organism: Gardnerella pickettii JCP7659
4 reactions and 3 genes.
The model file names no subsystems; reactions are grouped by the subsystem or pathway that their identifiers have in BiGG, VMH, KEGG or MetaCyc, so a group may be only a fragment of its pathway.
The model names genes by KEGG entries, such as gvg:HMPREF0421_20896. These are probably homologs, not this organism's own genes.

- Pyruvate + H+ + 2-Oxobutyrate <=> CO2 + 2-Aceto-2-hydroxybutanoate in the cytosol. Acetolactate Synthase (EC 2.2.1.6), encoded by gvg:HMPREF0421_20896.
- 2 Pyruvate + H+ => CO2 + (2S)-2-hydroxy-2-methyl-3-oxobutanoate in the cytosol. (S)-2-acetolactate pyruvate-lyase (carboxylating) (EC 2.2.1.6, 4.1.3.18), encoded by gvg:HMPREF0421_20896.
- (2S)-2-hydroxy-2-methyl-3-oxobutanoate <=> 2-Oxo-3-hydroxyisovalerate in the cytosol. (S)-2-Acetolactate methylmutase (EC 1.1.1.86, 5.4.99.3), no gene assigned.
- L-Valine + Pyruvate <=> 3-Methyl-2-oxobutanoate + L-Alanine in the cytosol. Valine--Pyruvate Aminotransferase (EC 2.6.1.66), encoded by gvg:HMPREF0421_20798 or gva:HMPREF0424_1311.

Genes: gvg:HMPREF0421_20896, gvg:HMPREF0421_20798, gva:HMPREF0424_1311